AGORA2 Pseudomonas fluorescens Q8r1 96: Fatty acid oxidation
Organism: Pseudomonas fluorescens Q8r1 96
9 reactions and 13 genes.
Reactions are grouped by the subsystem they have in other AGORA2 strains.

- Acetyl-CoA + Butanoyl-CoA <-> 3-Oxohexanoyl-CoA + CoA in the cytoplasm. acetyl-CoA C-acyltransferase (butanoyl-CoA) (r) (EC 2.3.1.16), encoded by PFLQ8_RS20435 or PFLQ8_RS19325 or PFLQ8_RS18290 or PFLQ8_RS13840 or PFLQ8_RS08530 or PFLQ8_RS24800 or PFLQ8_RS24800 or PFLQ8_RS08530 or PFLQ8_RS13840 or PFLQ8_RS18290 or PFLQ8_RS20435 or PFLQ8_RS19325.
- Acetyl-CoA + Hexanoyl-CoA (n-C6:0CoA) <-> 3-Oxooctanoyl-CoA + CoA in the cytoplasm. acetyl-CoA C-acyltransferase (hexanoyl-CoA) (r) (EC 2.3.1.16), encoded by PFLQ8_RS19325 or PFLQ8_RS20435 or PFLQ8_RS18290 or PFLQ8_RS13840 or PFLQ8_RS08530 or PFLQ8_RS24800.
- Acetyl-CoA + Octanoyl-CoA (n-C8:0CoA) <-> 3-Oxodecanoyl-CoA + CoA in the cytoplasm. acetyl-CoA C-acyltransferase (octanoyl-CoA) (r) (EC 2.3.1.16), encoded by PFLQ8_RS24800 or PFLQ8_RS08530 or PFLQ8_RS13840 or PFLQ8_RS18290 or PFLQ8_RS20435 or PFLQ8_RS19325.
- Acetyl-CoA + Decanoyl-CoA (n-C10:0CoA) <-> 3-Oxododecanoyl-CoA + CoA in the cytoplasm. acetyl-CoA C-acyltransferase (decanoyl-CoA) (r) (EC 2.3.1.16), encoded by PFLQ8_RS19325 or PFLQ8_RS20435 or PFLQ8_RS18290 or PFLQ8_RS08530 or PFLQ8_RS13840 or PFLQ8_RS24800.
- Acetyl-CoA + Dodecanoyl-CoA (n-C12:0CoA) <-> 3-Oxotetradecanoyl-CoA + CoA in the cytoplasm. acetyl-CoA C-acyltransferase (dodecanoyl-CoA) (r) (EC 2.3.1.16), encoded by PFLQ8_RS08530 or PFLQ8_RS13840 or PFLQ8_RS24800 or PFLQ8_RS19325 or PFLQ8_RS20435 or PFLQ8_RS18290.
- Acetyl-CoA + Tetradecanoyl-CoA (n-C14:0CoA) <-> 3-oxopalmitoyl-CoA(4-) + CoA in the cytoplasm. acetyl-CoA C-acyltransferase (tetradecanoyl-CoA) (r) (EC 2.3.1.16), encoded by PFLQ8_RS18290 or PFLQ8_RS20435 or PFLQ8_RS19325 or PFLQ8_RS24800 or PFLQ8_RS13840 or PFLQ8_RS08530.
- Acetyl-CoA + ATP + Bicarbonate -> ADP + H+ + Malonyl-CoA + phosphate in the cytoplasm. Acetyl Coenzyme A Carboxylase (EC 6.4.1.2), encoded by PFLQ8_RS03115.
- acyl carrier protein + Malonyl-CoA <-> CoA + Malonyl-[acyl-carrier protein] in the cytoplasm. Malonyl Coenzyme A-Acp Transacylase (EC 2.3.1.85), encoded by PFLQ8_RS08295 or PFLQ8_RS01825.
- acyl carrier protein + Acetyl-CoA <-> Acetyl-ACP + CoA in the cytoplasm. Acetyl Coenzyme A Acp Transacylase (EC 2.3.1.38), encoded by (PFLQ8_RS13195 or PFLQ8_RS08310) and (PFLQ8_RS21130 or PFLQ8_RS20755).